Unassigned in an organism or community that the file does not name
Subsystem of Sporosarcina_sp_MAG_01_testmultiplegenomes (TheMEMOLab/SalmonMicrobialGenomeAtlas_SMGA), a genome-scale metabolic model of an organism or community that the file does not name. It holds 3 reactions and 2 genes.

1. ATP:(R)-Glycerate 3-Phosphotransferase Ec:2.7.1.31
   ATP + D-glycerate → 3-Phospho-D-glycerate + ADP + H+  (cytosol)
   Genes: Sporosarcina_sp._MAG_01__testmultiplegenomes.RAST.CDS.1828

2. Isocitrate:NADP+ Oxidoreductase (Decarboxylating) Ec:1.1.1.42
   Isocitrate + NADP+ ⇌ oxalatosuccinate(3-) + H+ + NADPH  (cytosol)
   Genes: Sporosarcina_sp._MAG_01__testmultiplegenomes.RAST.CDS.84

3. Oxalosuccinate:NADP+ Oxidoreductase (Decarboxylating) Ec:1.1.1.42
   oxalatosuccinate(3-) + H+ → 2-Oxoglutarate + CO2  (cytosol)
   Genes: Sporosarcina_sp._MAG_01__testmultiplegenomes.RAST.CDS.84

Genes: Sporosarcina_sp._MAG_01__testmultiplegenomes.RAST.CDS.84, Sporosarcina_sp._MAG_01__testmultiplegenomes.RAST.CDS.1828